One subsystem of ModelinRefCondition_peptido_syn (SystemsBioinformatics/cbmpy), a genome-scale metabolic model of an organism or community that the file does not name: 30 reactions.
The model file names no subsystems; reactions are grouped by the subsystem or pathway that their identifiers have in BiGG, VMH, KEGG or MetaCyc, so a group may be only a fragment of its pathway.

reaction | equation | compartment | EC | gene rule | PMID
stearoyl-CoA desaturase (delta-9 desaturase) | 2 H+ + O2 + Octadecanoyl-ACP (n-C18_0ACP) + 2 Reduced ferredoxin -> 2 H2O + cis-octadec-9-enoyl-[acyl-carrier protein] (n-C18_1) + 2 Oxidized ferredoxin | cytosol | - | - | -
glycerol-3-phosphate acyltransferase (C18_1) | cis-octadec-9-enoyl-[acyl-carrier protein] (n-C18_1) + Glycerol 3-phosphate -> acyl carrier protein + 1-octadec-9-enoyl-sn-glycerol 3-phosphate | cytosol | - | - | -
1-octadec-enoyl-sn-glycerol 3-phosphate O-acyltransferase (n-C18_1) | 1-octadec-9-enoyl-sn-glycerol 3-phosphate + cis-octadec-9-enoyl-[acyl-carrier protein] (n-C18_1) -> acyl carrier protein + 1,2-dioctadec-9-enoyl-sn-glycerol 3-phosphate | cytosol | - | - | -
CDP-diacylglycerol synthetase (n-C18_1) | H+ + 1,2-dioctadec-9-enoyl-sn-glycerol 3-phosphate + CTP -> Diphosphate + CDP-1,2-dioctadec-9-enoylglycerol | cytosol | - | - | -
Phosphatidylglycerol synthase (n-C18_1) | CDP-1,2-dioctadec-9-enoylglycerol + Glycerol 3-phosphate -> H+ + CMP + Phosphatidylglycerophosphate (dioctadec-9-enoyl, n-C18_1) | cytosol | - | - | -
phosphatidylglycerol phosphate phosphatase (n-C18_1) | H2O + Phosphatidylglycerophosphate (dioctadec-9-enoyl, n-C18_1) -> Phosphate + Phosphatidylglycerol (dioctadec-9-enoyl, n-C18_1) | cytosol | - | - | -
stearoyl-CoA desaturase (delta-12 desaturase) | 2 H+ + O2 + cis-octadec-9-enoyl-[acyl-carrier protein] (n-C18_1) + 2 Reduced ferredoxin -> 2 H2O + linoleoyl-ACP (n-C18_2ACP) + 2 Oxidized ferredoxin | cytosol | - | - | -
stearoyl-CoA desaturase (delta-6 desaturase) | 2 H+ + O2 + linoleoyl-ACP (n-C18_2ACP) + 2 Reduced ferredoxin -> 2 H2O + G-linolenoilACP + 2 Oxidized ferredoxin | cytosol | - | - | -
1-octadec-enoyl-sn-glycerol 3-phosphate O-acyltransferase (n-C18_3) | 1-octadec-6-9-12trienoyl-sn-glycerol 3-phosphate + G-linolenoilACP -> acyl carrier protein + 1,2-dioctadec-6-9-12-trienoyl-sn-glycerol 3-phosphate | cytosol | - | - | -
CDP-diacylglycerol synthetase (n-C18_3) | H+ + 1,2-dioctadec-6-9-12-trienoyl-sn-glycerol 3-phosphate + CTP -> Diphosphate + CDP-1,2-dioctadec-6-9-12-trienoylglycerol | cytosol | - | - | -
Phosphatidylglycerol synthase (n-C18_3) | CDP-1,2-dioctadec-6-9-12-trienoylglycerol + Glycerol 3-phosphate -> H+ + CMP + Phosphatidylglycerophosphate (dioctadec-6-9-12-trienoyl, n-C18_3) | cytosol | - | - | -
phosphatidylglycerol phosphate phosphatase (n-C18_3) | H2O + Phosphatidylglycerophosphate (dioctadec-6-9-12-trienoyl, n-C18_3) -> Phosphate + Phosphatidylglycerol (dioctadec-6-9-12-trienoyl, n-C18_3) | cytosol | - | - | -
glycerol-3-phosphate acyltransferase (C18_4) | G-linolenoilACP + Glycerol 3-phosphate -> acyl carrier protein + 1-octadec-6-9-12trienoyl-sn-glycerol 3-phosphate | cytosol | - | - | -
1-octadec-enoyl-sn-glycerol 3-phosphate O-acyltransferase (n-C18_2) | 1-octadec-9-12-dienoyl-sn-glycerol 3-phosphate + linoleoyl-ACP (n-C18_2ACP) -> acyl carrier protein + 1,2-dioctadec-9-12-dienoyl-sn-glycerol 3-phosphate | cytosol | - | - | -
CDP-diacylglycerol synthetase (n-C18_2) | H+ + 1,2-dioctadec-9-12-dienoyl-sn-glycerol 3-phosphate + CTP -> Diphosphate + CDP-1,2-dioctadec-9-12-dienoylglycerol | cytosol | - | - | -
Phosphatidylglycerol synthase (n-C18_2) | CDP-1,2-dioctadec-9-12-dienoylglycerol + Glycerol 3-phosphate -> H+ + CMP + Phosphatidylglycerophosphate (dioctadec-9-12-dienoyl, n-C18_2) | cytosol | - | - | -
phosphatidylglycerol phosphate phosphatase (n-C18_2) | H2O + Phosphatidylglycerophosphate (dioctadec-9-12-dienoyl, n-C18_2) -> Phosphate + Phosphatidylglycerol (dioctadec-9-12-dienoyl, n-C18_2) | cytosol | - | - | -
stearoyl-CoA desaturase (delta-15 desaturase) | 2 H+ + O2 + linoleoyl-ACP (n-C18_2ACP) + 2 Reduced ferredoxin -> 2 H2O + 2 Oxidized ferredoxin + A-lineloyl-ACP (n-C18_3ACP) | cytosol | - | - | -
glycerol-3-phosphate acyltransferase (C18_3) | A-lineloyl-ACP (n-C18_3ACP) + Glycerol 3-phosphate -> acyl carrier protein + 1-octadec-9-12-15-trienoyl-sn-glycerol 3-phosphate | cytosol | - | - | -
1-octadec-enoyl-sn-glycerol 3-phosphate O-acyltransferase (n-C18_3) | A-lineloyl-ACP (n-C18_3ACP) + 1-octadec-9-12-15-trienoyl-sn-glycerol 3-phosphate -> acyl carrier protein + 1,2-dioctadec-9-12-15-trienoyl-sn-glycerol 3-phosphate | cytosol | - | - | -
CDP-diacylglycerol synthetase (n-C18_3) | H+ + 1,2-dioctadec-9-12-15-trienoyl-sn-glycerol 3-phosphate + CTP -> Diphosphate + CDP-1,2-dioctadec-9-12-15-trienoylglycerol | cytosol | - | - | -
Phosphatidylglycerol synthase (n-C18_3) | CDP-1,2-dioctadec-9-12-15-trienoylglycerol + Glycerol 3-phosphate -> H+ + CMP + Phosphatidylglycerophosphate (dioctadec-9-12-15-trienoyl, n-C18_3) | cytosol | - | - | -
phosphatidylglycerol phosphate phosphatase (n-C18_3) | H2O + Phosphatidylglycerophosphate (dioctadec-9-12-15-trienoyl, n-C18_3) -> Phosphate + Phosphatidylglycerol (dioctadec-9-12-15-trienoyl, n-C18_3) | cytosol | - | - | -
stearoyl-CoA desaturase (delta-6 desaturase) | 2 H+ + O2 + 2 Reduced ferredoxin + A-lineloyl-ACP (n-C18_3ACP) -> 2 H2O + OctadecatetraenoilACP + 2 Oxidized ferredoxin | cytosol | - | - | -
glycerol-3-phosphate acyltransferase (C18_3) | OctadecatetraenoilACP + Glycerol 3-phosphate -> acyl carrier protein + 1-octadec-6-9-12-15-tetraenoyl-sn-glycerol 3-phosphate | cytosol | - | - | -
1-octadec-enoyl-sn-glycerol 3-phosphate O-acyltransferase (n-C18_4) | 1-octadec-6-9-12-15-tetraenoyl-sn-glycerol 3-phosphate + OctadecatetraenoilACP -> acyl carrier protein + 1,2-dioctadec-6-9-12-15-tetraenoyl-sn-glycerol 3-phosphate | cytosol | - | - | -
CDP-diacylglycerol synthetase (n-C18_4) | H+ + 1,2-dioctadec-6-9-12-15-tetraenoyl-sn-glycerol 3-phosphate + CTP -> Diphosphate + CDP-1,2-dioctadec-6-9-12-15-tetraenoylglycerol | cytosol | - | - | -
Phosphatidylglycerol synthase (n-C18_4) | CDP-1,2-dioctadec-6-9-12-15-tetraenoylglycerol + Glycerol 3-phosphate -> H+ + CMP + Phosphatidylglycerophosphate (dioctadec-6-9-12-15-tetraenoyl, n-C18_4) | cytosol | - | - | -
phosphatidylglycerol phosphate phosphatase (n-C18_4) | H2O + Phosphatidylglycerophosphate (dioctadec-6-9-12-15-tetraenoyl, n-C18_4) -> Phosphate + Phosphatidylglycerol (dioctadec-6-9-12-15-tetraenoyl, n-C18_4) | cytosol | - | - | -
glycerol-3-phosphate acyltransferase (C18_2) | linoleoyl-ACP (n-C18_2ACP) + Glycerol 3-phosphate -> acyl carrier protein + 1-octadec-9-12-dienoyl-sn-glycerol 3-phosphate | cytosol | - | - | -

Subsystem: Fatty acid biosynthesis